Growth in Saccharomyces cerevisiae S288C
Subsystem of Model Exported from COBRA Toolbox (hongzhonglu/yeast_GEM_multi_omics_analysis), a genome-scale metabolic model of Saccharomyces cerevisiae S288C. It holds 9 reactions.

reaction | equation | compartment | EC | gene rule | PMID
lipid pseudoreaction - merge | lipid backbone + lipid chain -> lipid | cytoplasm | - | - | -
biomass pseudoreaction | 55.3 ATP + 55.3 H2O + lipid + protein + carbohydrate + RNA + DNA + cofactor + ion -> 55.3 ADP + biomass + 55.3 H+ + 55.3 phosphate | cytoplasm | - | - | -
non-growth associated maintenance reaction | ATP + H2O -> ADP + H+ + phosphate | cytoplasm | - | - | -
protein pseudoreaction | 0.527012 Ala-tRNA(Ala) + 0.184592 Arg-tRNA(Arg) + 0.11682 Asn-tRNA(Asn) + 0.341731 Asp-tRNA(Asp) + 0.00758126 Cys-tRNA(Cys) + 0.12107 Gln-tRNA(Gln) + 0.34667 Glu-tRNA(Glu) + 0.333575 Gly-tRNA(Gly) + 0.0761572 His-tRNA(His) + 0.22135 Ile-tRNA(Ile) + 0.340467 Leu-tRNA(Leu) + 0.328751 Lys-tRNA(Lys) + 0.0582379 Met-tRNA(Met) + 0.153808 Phe-tRNA(Phe) + 0.189187 Pro-tRNA(Pro) + 0.212964 Ser-tRNA(Ser) + 0.219857 Thr-tRNA(Thr) + 0.0326224 Trp-tRNA(Trp) + 0.117165 Tyr-tRNA(Tyr) + 0.30394 Val-tRNA(Val) -> 0.527012 tRNA(Ala) + 0.184592 tRNA(Arg) + 0.11682 tRNA(Asn) + 0.341731 tRNA(Asp) + 0.00758126 tRNA(Cys) + 0.12107 tRNA(Gln) + 0.34667 tRNA(Glu) + 0.333575 tRNA(Gly) + 0.0761572 tRNA(His) + 0.22135 tRNA(Ile) + 0.340467 tRNA(Leu) + 0.328751 tRNA(Lys) + 0.0582379 tRNA(Met) + 0.153808 tRNA(Phe) + 0.189187 tRNA(Pro) + 0.212964 tRNA(Ser) + 0.219857 tRNA(Thr) + 0.0326224 tRNA(Trp) + 0.117165 tRNA(Tyr) + 0.30394 tRNA(Val) + protein | cytoplasm | - | - | -
carbohydrate pseudoreaction | 0.748515 (1->3)-beta-D-glucan + 0.250092 (1->6)-beta-D-glucan + 0.361415 glycogen + 0.71094 mannan + 0.138276 trehalose -> carbohydrate | cytoplasm | - | - | -
RNA pseudoreaction | 0.0445348 AMP + 0.0432762 CMP + 0.0445348 GMP + 0.0579921 UMP -> RNA | cytoplasm | - | - | -
DNA pseudoreaction | 0.0036 dAMP + 0.0024 dCMP + 0.0024 dGMP + 0.0036 dTMP -> DNA | cytoplasm | - | - | -
cofactor pseudoreaction | 0.00019 CoA + 1e-05 FAD + 0.00265 NAD + 0.00015 NADH + 0.00057 NADP(+) + 0.0027 NADPH + 0.00099 riboflavin + 1.2e-06 TDP + 6.34e-05 THF + 1e-06 heme a -> cofactor | cytoplasm | - | - | -
ion pseudoreaction | 3.04e-05 iron(2+) + 0.00363 potassium + 0.00397 sodium + 0.02 sulphate + 0.00129 chloride + 0.00273 Mn(2+) + 0.000748 Zn(2+) + 0.000217 Ca(2+) + 0.00124254 Mg(2+) + 0.000659 Cu2(+) -> ion | cytoplasm | - | - | -